One subsystem of Lactobacillus taiwanensis strain 103n (Tjmoutinho/Lactobacillus), a genome-scale metabolic model of Lactobacillus taiwanensis: 7 reactions and 4 genes.
The model file names no subsystems; reactions are grouped by the subsystem or pathway that their identifiers have in BiGG, VMH, KEGG or MetaCyc, so a group may be only a fragment of its pathway.

1. rxn04723, EC 1.2.1.-
   H2O + NAD + 3-Methylsalicylaldehyde <-> NADH + 2 H+ + 3-Methylsalicylate  (cytosol)
   Genes: 508451_._24_._peg_._1285

2. (2-naphthyl)methanol:NAD+ oxidoreductase, EC 1.1.1.1
   NAD + (2-Naphthyl)methanol <-> NADH + H+ + 2-Naphthaldehyde  (cytosol)
   Genes: 508451_._24_._peg_._1016 or 508451_._24_._peg_._1044 or 508451_._24_._peg_._1986

3. rxn04737, EC 1.2.1.-
   H2O + NAD + 2-Naphthaldehyde <-> NADH + 2 H+ + 2-Naphthoic acid  (cytosol)
   Genes: 508451_._24_._peg_._1285

4. salicylaldehyde:NAD+ oxidoreductase, EC 1.2.1.-, 1.2.1.65
   H2O + NAD + Salicylaldehyde <-> NADH + 2 H+ + SALC  (cytosol)
   Genes: 508451_._24_._peg_._1285

5. 1-hydroxymethylnaphthalene:NAD+ oxidoreductase, EC 1.1.1.1
   NAD + 1-Naphthalenemethanol <-> NADH + H+ + 1-Naphthaldehyde  (cytosol)
   Genes: 508451_._24_._peg_._1016 or 508451_._24_._peg_._1044 or 508451_._24_._peg_._1986

6. rxn04727, EC 1.2.1.-
   H2O + NAD + 1-Naphthaldehyde <-> NADH + 2 H+ + 1-Naphthoic acid  (cytosol)
   Genes: 508451_._24_._peg_._1285

7. rxn04744, EC 1.2.1.-
   H2O + NAD + 4-Hydroxymethylsalicylaldehyde <-> NADH + 2 H+ + 4-Hydroxymethylsalicylate  (cytosol)
   Genes: 508451_._24_._peg_._1285

Subsystem: Naphthalene degradation